Cardiolipin Biosynthesis CL(a-13:0/i-13:0/i-21:0/a-25:0)[rac] (PW493480)

Organism: Mus musculus
Category: Metabolic
Propagated by homology from PW387460

Description:
Cardiolipin (CL) is an important component of the inner mitochondrial membrane where it constitutes about 20% of the total lipid composition. It is essential for the optimal function of numerous enzymes that are involved in mitochondrial energy metabolism (Wikipedia). Cardiolipin biosynthesis occurs mainly in the mitochondria, but there also exists an alternative synthesis route for CDP-diacylglycerol that takes place in the endoplasmic reticulum. This second route may supplement this pathway. All membrane-localized enzymes are coloured dark green in the image. First, dihydroxyacetone phosphate (or glycerone phosphate) from glycolysis is used by the cytosolic enzyme glycerol-3-phosphate dehydrogenase [NAD(+)] to synthesize sn-glycerol 3-phosphate. Second, the mitochondrial outer membrane enzyme glycerol-3-phosphate acyltransferase esterifies an acyl-group to the sn-1 position of sn-glycerol 3-phosphate to form 1-acyl-sn-glycerol 3-phosphate (lysophosphatidic acid or LPA). Third, the enzyme 1-acyl-sn-glycerol-3-phosphate acyltransferase converts LPA into phosphatidic acid (PA or 1,2-diacyl-sn-glycerol 3-phosphate) by esterifying an acyl-group to the sn-2 position of the glycerol backbone. PA is then transferred to the inner mitochondrial membrane to continue cardiolipin synthesis. Fourth, magnesium-dependent phosphatidate cytidylyltransferase catalyzes the conversion of PA into CDP-diacylglycerol. Fifth, CDP-diacylglycerol--glycerol-3-phosphate 3-phosphatidyltransferase synthesizes phosphatidylglycerophosphate (PGP). Sixth, phosphatidylglycerophosphatase and protein-tyrosine phosphatase dephosphorylates PGP to form phosphatidylglycerol (PG). Last, cardiolipin synthase catalyzes the synthesis of cardiolipin by transferring a phosphatidyl group from a second CDP-diacylglycerol to PG. It requires a divalent metal cation cofactor.

Proteins:
Glycerol-3-phosphate dehydrogenase [NAD(+)], cytoplasmic (Gpd1, P13707); Glycerol-3-phosphate dehydrogenase [NAD(+)], cytoplasmic (Gpd1, Q5DTS5); 1-Acyl-sn-glycerol-3-phosphate acyltransferase epsilon (Agpat5, Q9D1E8); 1-acyl-sn-glycerol-3-phosphate acyltransferase epsilon (Agpat5, Q8CGN6); Phosphatidate cytidylyltransferase 2 (Cds2, Q99L43); Phosphatidate cytidylyltransferase 2 (Cds2, Q6NSU1); CDP-diacylglycerol--glycerol-3-phosphate 3-phosphatidyltransferase, mitochondrial (Pgs1, Q8BHF7); CDP-diacylglycerol--glycerol-3-phosphate 3-phosphatidyltransferase, mitochondrial (Pgs1, Q8R4R7); Phosphatidylglycerophosphatase and protein-tyrosine phosphatase 1 (Ptpmt1, Q66GT5); Phosphatidylglycerophosphatase and protein-tyrosine phosphatase 1 (Ptpmt1, Q9D622); Glycerol-3-phosphate acyltransferase; Cardiolipin synthase

Genes in the diagram:
Gpam, Crls1

Metabolites:
Anteisotridecanoyl-CoA; CDP-DG(a-13:0/i-13:0); CDP-DG(i-21:0/a-25:0); Coenzyme A; Cytidine monophosphate; Cytidine triphosphate; Dihydroxyacetone phosphate; Glycerol 3-phosphate; Hydrogen Ion; Isotridecanoyl-CoA; LysoPA(a-13:0/0:0); NAD; NADH; PA(a-13:0/i-13:0); PG(16:0/16:0); PGP(a-13:0/i-13:0); Phosphate; Pyrophosphate; Water

Reactions among these elements:
1. Dihydroxyacetone phosphate + NADH => Glycerol 3-phosphate + NAD; catalyst: Glycerol-3-phosphate dehydrogenase [NAD(+)], cytoplasmic (Gpd1)
2. Anteisotridecanoyl-CoA + Glycerol 3-phosphate => Coenzyme A + LysoPA(a-13:0/0:0); catalyst: Glycerol-3-phosphate acyltransferase
3. LysoPA(a-13:0/0:0) + Isotridecanoyl-CoA => PA(a-13:0/i-13:0) + Coenzyme A; catalyst: 1-Acyl-sn-glycerol-3-phosphate acyltransferase epsilon
4. Cytidine triphosphate + PA(a-13:0/i-13:0) => Pyrophosphate + CDP-DG(a-13:0/i-13:0); catalyst: Phosphatidate cytidylyltransferase 2
5. CDP-DG(a-13:0/i-13:0) + Glycerol 3-phosphate => PGP(a-13:0/i-13:0) + Cytidine monophosphate; catalyst: CDP-diacylglycerol--glycerol-3-phosphate 3-phosphatidyltransferase, mitochondrial